Biosynthesis of secondary metabolites - Corynebacterium diphtheriae HC01 (part 1 of 2)
KEGG pathway cdt01110
Organism: Corynebacterium diphtheriae HC01 (Prokaryotes > Bacteria > Actinomycetota > Corynebacterium)
Derived from the reference map by orthology, which does not show that the pathway is active here.
Class: Pathway map

## Valine/isoleucine biosynthesis, pyruvate => valine / 2-oxobutanoate => isoleucine (module M00019, complete in this genome)
Step 1: Pyruvate <=> (S)-2-Acetolactate. (S)-2-Acetolactate + CO2 <=> 2 Pyruvate (R00226, EC 2.2.1.6). Catalysed by acetolactate synthase I/II/III large subunit: ilvB (CDHC01_1008); acetolactate synthase I/III small subunit: ilvN (CDHC01_1009).
Step 2: (S)-2-Acetolactate <=> 3-Hydroxy-3-methyl-2-oxobutanoic acid (R05071, EC 1.1.1.86). Catalysed by ketol-acid reductoisomerase: ilvC (CDHC01_1010).
Step 3: 3-Hydroxy-3-methyl-2-oxobutanoic acid <=> (R)-2,3-Dihydroxy-3-methylbutanoate. (R)-2,3-Dihydroxy-3-methylbutanoate + NADP+ <=> 3-Hydroxy-3-methyl-2-oxobutanoic acid + NADPH + H+ (R04440, EC 1.1.1.86). Catalysed by ketol-acid reductoisomerase: ilvC.
* Alternative to steps 2-3: (S)-2-Acetolactate => (R)-2,3-Dihydroxy-3-methylbutanoate. (R)-2,3-Dihydroxy-3-methylbutanoate + NADP+ <=> (S)-2-Acetolactate + NADPH + H+ (R04439, EC 1.1.1.86). Catalysed by ketol-acid reductoisomerase: ilvC.
Step 4: (R)-2,3-Dihydroxy-3-methylbutanoate <=> 3-Methyl-2-oxobutanoic acid. (R)-2,3-Dihydroxy-3-methylbutanoate <=> 3-Methyl-2-oxobutanoic acid + H2O (R04441, EC 4.2.1.9). Catalysed by dihydroxy-acid dehydratase: ilvD (CDHC01_1006).
Step 5: 3-Methyl-2-oxobutanoic acid <=> L-Valine. L-Valine + 2-Oxoglutarate <=> 3-Methyl-2-oxobutanoic acid + L-Glutamate (R01214, EC 2.6.1.42). Catalysed by branched-chain amino acid aminotransferase: ilvE (CDHC01_1572).
Step 6: New starting compound: 2-Oxobutanoate <=> (S)-2-Aceto-2-hydroxybutanoate. Pyruvate + 2-Oxobutanoate <=> (S)-2-Aceto-2-hydroxybutanoate + CO2 (R08648, EC 2.2.1.6). Catalysed by acetolactate synthase I/II/III large subunit: ilvB; acetolactate synthase I/III small subunit: ilvN.
Step 7: (S)-2-Aceto-2-hydroxybutanoate <=> (R)-3-Hydroxy-3-methyl-2-oxopentanoate (R05069, EC 1.1.1.86). Catalysed by ketol-acid reductoisomerase: ilvC.
Step 8: (R)-3-Hydroxy-3-methyl-2-oxopentanoate <=> (R)-2,3-Dihydroxy-3-methylpentanoate. (R)-2,3-Dihydroxy-3-methylpentanoate + NADP+ <=> (R)-3-Hydroxy-3-methyl-2-oxopentanoate + NADPH + H+ (R05068, EC 1.1.1.86). Catalysed by ketol-acid reductoisomerase: ilvC.
Step 9: (R)-2,3-Dihydroxy-3-methylpentanoate <=> (S)-3-Methyl-2-oxopentanoic acid. (R)-2,3-Dihydroxy-3-methylpentanoate <=> (S)-3-Methyl-2-oxopentanoic acid + H2O (R05070, EC 4.2.1.9). Catalysed by dihydroxy-acid dehydratase: ilvD.
Step 10: (S)-3-Methyl-2-oxopentanoic acid <=> L-Isoleucine. L-Isoleucine + 2-Oxoglutarate <=> (S)-3-Methyl-2-oxopentanoic acid + L-Glutamate (R02199, EC 2.6.1.42). Catalysed by branched-chain amino acid aminotransferase: ilvE.

## Histidine biosynthesis, PRPP => histidine (module M00026, complete in this genome)
Step 1: 5-Phospho-alpha-D-ribose 1-diphosphate <=> 1-(5-Phospho-D-ribosyl)-ATP. 1-(5-Phospho-D-ribosyl)-ATP + Diphosphate <=> ATP + 5-Phospho-alpha-D-ribose 1-diphosphate (R01071, EC 2.4.2.17). Catalysed by ATP phosphoribosyltransferase: hisG (CDHC01_1185).
Step 2: 1-(5-Phospho-D-ribosyl)-ATP <=> Phosphoribosyl-AMP. 1-(5-Phospho-D-ribosyl)-ATP + H2O <=> Phosphoribosyl-AMP + Diphosphate (R04035, EC 3.6.1.31). Catalysed by phosphoribosyl-ATP pyrophosphohydrolase: hisE (CDHC01_1186).
Step 3: Phosphoribosyl-AMP <=> 5-(5-Phospho-D-ribosylaminoformimino)-1-(5-phosphoribosyl)-imidazole-4-carboxamide. Phosphoribosyl-AMP + H2O <=> 5-(5-Phospho-D-ribosylaminoformimino)-1-(5-phosphoribosyl)-imidazole-4-carboxamide (R04037, EC 3.5.4.19). Catalysed by phosphoribosyl-AMP cyclohydrolase: hisI (CDHC01_1495).
Step 4: 5-(5-Phospho-D-ribosylaminoformimino)-1-(5-phosphoribosyl)-imidazole-4-carboxamide <=> N-(5'-Phospho-D-1'-ribulosylformimino)-5-amino-1-(5''-phospho-D-ribosyl)-4-imidazolecarboxamide (R04640, EC 5.3.1.16). Catalysed by phosphoribosyl isomerase A: hisA (CDHC01_1498).
Step 5: N-(5'-Phospho-D-1'-ribulosylformimino)-5-amino-1-(5''-phospho-D-ribosyl)-4-imidazolecarboxamide <=> D-erythro-1-(Imidazol-4-yl)glycerol 3-phosphate. N-(5'-Phospho-D-1'-ribulosylformimino)-5-amino-1-(5''-phospho-D-ribosyl)-4-imidazolecarboxamide + L-Glutamine <=> D-erythro-1-(Imidazol-4-yl)glycerol 3-phosphate + 1-(5'-Phosphoribosyl)-5-amino-4-imidazolecarboxamide + L-Glutamate (R04558, EC 4.3.2.10). Catalysed by imidazole glycerol-phosphate synthase subunit HisF: hisF (CDHC01_1496); imidazole glycerol-phosphate synthase subunit HisH: hisH (CDHC01_1499).
Step 6: D-erythro-1-(Imidazol-4-yl)glycerol 3-phosphate <=> 3-(Imidazol-4-yl)-2-oxopropyl phosphate. D-erythro-1-(Imidazol-4-yl)glycerol 3-phosphate <=> 3-(Imidazol-4-yl)-2-oxopropyl phosphate + H2O (R03457, EC 4.2.1.19). Catalysed by imidazoleglycerol-phosphate dehydratase: hisB (CDHC01_1502).
Step 7: 3-(Imidazol-4-yl)-2-oxopropyl phosphate <=> L-Histidinol phosphate. L-Histidinol phosphate + 2-Oxoglutarate <=> 3-(Imidazol-4-yl)-2-oxopropyl phosphate + L-Glutamate (R03243, EC 2.6.1.9). Catalysed by histidinol-phosphate aminotransferase: CDHC01_0178, hisC (CDHC01_1503), CDHC01_1617.
Step 8: L-Histidinol phosphate <=> L-Histidinol. L-Histidinol phosphate + H2O <=> L-Histidinol + Orthophosphate (R03013, EC 3.1.3.15). Catalysed by histidinol-phosphatase: hisN (CDHC01_0679).
Step 9: L-Histidinol <=> L-Histidinal. L-Histidinol + NAD+ <=> L-Histidinal + NADH + H+ (R03012, EC 1.1.1.23). Catalysed by histidinol dehydrogenase: hisD (CDHC01_1504).
Step 10: L-Histidinal <=> L-Histidine. L-Histidinal + H2O + NAD+ <=> L-Histidine + NADH + H+ (R01163, EC 1.1.1.23). Catalysed by histidinol dehydrogenase: hisD.

## C5 isoprenoid biosynthesis, non-mevalonate pathway (module M00096, complete in this genome)
Step 1: D-Glyceraldehyde 3-phosphate + Pyruvate <=> 1-Deoxy-D-xylulose 5-phosphate. Pyruvate + D-Glyceraldehyde 3-phosphate <=> 1-Deoxy-D-xylulose 5-phosphate + CO2 (R05636, EC 2.2.1.7). Catalysed by 1-deoxy-D-xylulose-5-phosphate synthase: dxs (CDHC01_1341).
Step 2: 1-Deoxy-D-xylulose 5-phosphate <=> 2-C-Methyl-D-erythritol 4-phosphate. 2-C-Methyl-D-erythritol 4-phosphate + NADP+ <=> 1-Deoxy-D-xylulose 5-phosphate + NADPH + H+ (R05688, EC 1.1.1.267). Catalysed by 1-deoxy-D-xylulose-5-phosphate reductoisomerase: ispC (CDHC01_1444).
Step 3: 2-C-Methyl-D-erythritol 4-phosphate <=> 4-(Cytidine 5'-diphospho)-2-C-methyl-D-erythritol. 2-C-Methyl-D-erythritol 4-phosphate + CTP <=> 4-(Cytidine 5'-diphospho)-2-C-methyl-D-erythritol + Diphosphate (R05633, EC 2.7.7.60). Catalysed by 2-C-methyl-D-erythritol 4-phosphate cytidylyltransferase: ispD (CDHC01_1868).
Step 4: 4-(Cytidine 5'-diphospho)-2-C-methyl-D-erythritol <=> 2-Phospho-4-(cytidine 5'-diphospho)-2-C-methyl-D-erythritol. 4-(Cytidine 5'-diphospho)-2-C-methyl-D-erythritol + ATP <=> 2-Phospho-4-(cytidine 5'-diphospho)-2-C-methyl-D-erythritol + ADP (R05634, EC 2.7.1.148). Catalysed by 4-diphosphocytidyl-2-C-methyl-D-erythritol kinase: ispE (CDHC01_0789).
Step 5: 2-Phospho-4-(cytidine 5'-diphospho)-2-C-methyl-D-erythritol <=> 2-C-Methyl-D-erythritol 2,4-cyclodiphosphate. 2-Phospho-4-(cytidine 5'-diphospho)-2-C-methyl-D-erythritol <=> 2-C-Methyl-D-erythritol 2,4-cyclodiphosphate + CMP (R05637, EC 4.6.1.12). Catalysed by 2-C-methyl-D-erythritol 2,4-cyclodiphosphate synthase: ispF (CDHC01_1867).
Step 6: 2-C-Methyl-D-erythritol 2,4-cyclodiphosphate <=> 1-Hydroxy-2-methyl-2-butenyl 4-diphosphate. 2-C-Methyl-D-erythritol 2,4-cyclodiphosphate + 2 Reduced ferredoxin <=> 1-Hydroxy-2-methyl-2-butenyl 4-diphosphate + H2O + 2 Oxidized ferredoxin (R08689, EC 1.17.7.1). Catalysed by (E)-4-hydroxy-3-methylbut-2-enyl-diphosphate synthase: ispG (CDHC01_1442). Alternatively: 1-Hydroxy-2-methyl-2-butenyl 4-diphosphate + H2O + Oxidized flavodoxin <=> 2-C-Methyl-D-erythritol 2,4-cyclodiphosphate + Reduced flavodoxin (R10859, EC 1.17.7.3). Catalysed by (E)-4-hydroxy-3-methylbut-2-enyl-diphosphate synthase: ispG.
Step 7: 1-Hydroxy-2-methyl-2-butenyl 4-diphosphate <=> Isopentenyl diphosphate. 1-Hydroxy-2-methyl-2-butenyl 4-diphosphate + 2 Reduced ferredoxin + 2 H+ <=> Isopentenyl diphosphate + 2 Oxidized ferredoxin + H2O (R05884, EC 1.17.7.4). Catalysed by 4-hydroxy-3-methylbut-2-en-1-yl diphosphate reductase: ispH (CDHC01_0849).
Step 8: Isopentenyl diphosphate <=> Dimethylallyl diphosphate (R01123, EC 5.3.3.2). Catalysed by isopentenyl-diphosphate Delta-isomerase: idi (CDHC01_1666).

## Shikimate pathway, phosphoenolpyruvate + erythrose-4P => chorismate (module M00022, complete in this genome)
Step 1: Phosphoenolpyruvate + D-Erythrose 4-phosphate <=> 2-Dehydro-3-deoxy-D-arabino-heptonate 7-phosphate. Phosphoenolpyruvate + D-Erythrose 4-phosphate + H2O <=> 2-Dehydro-3-deoxy-D-arabino-heptonate 7-phosphate + Orthophosphate (R01826, EC 2.5.1.54). Catalysed by 3-deoxy-7-phosphoheptulonate synthase: aroG (CDHC01_1553).
Step 2: 2-Dehydro-3-deoxy-D-arabino-heptonate 7-phosphate <=> 3-Dehydroquinate. 2-Dehydro-3-deoxy-D-arabino-heptonate 7-phosphate <=> 3-Dehydroquinate + Orthophosphate (R03083, EC 4.2.3.4). Catalysed by 3-dehydroquinate synthase: aroB (CDHC01_1269).
Step 3: 3-Dehydroquinate <=> 3-Dehydroshikimate. 3-Dehydroquinate <=> 3-Dehydroshikimate + H2O (R03084, EC 4.2.1.10). Catalysed by 3-dehydroquinate dehydratase II: aroD (CDHC01_1268).
Step 4: 3-Dehydroshikimate <=> Shikimate. Shikimate + NADP+ <=> 3-Dehydroshikimate + NADPH + H+ (R02413, EC 1.1.1.25). Catalysed by shikimate dehydrogenase: CDHC01_0915.
Step 5: Shikimate <=> Shikimate 3-phosphate. ATP + Shikimate <=> ADP + Shikimate 3-phosphate (R02412, EC 2.7.1.71). Catalysed by shikimate kinase: aroK (CDHC01_1270).
Step 6: Shikimate 3-phosphate <=> 5-O-(1-Carboxyvinyl)-3-phosphoshikimate. Phosphoenolpyruvate + Shikimate 3-phosphate <=> Orthophosphate + 5-O-(1-Carboxyvinyl)-3-phosphoshikimate (R03460, EC 2.5.1.19). Catalysed by 3-phosphoshikimate 1-carboxyvinyltransferase: aroA (CDHC01_0644).
Step 7: 5-O-(1-Carboxyvinyl)-3-phosphoshikimate <=> Chorismate. 5-O-(1-Carboxyvinyl)-3-phosphoshikimate <=> Chorismate + Orthophosphate (R01714, EC 4.2.3.5). Catalysed by chorismate synthase: aroC (CDHC01_1271).

## Tryptophan biosynthesis, chorismate => tryptophan (module M00023, complete in this genome)
Step 1: Chorismate <=> Anthranilate. Chorismate + Ammonia <=> Anthranilate + Pyruvate + H2O (R00985, EC 4.1.3.27). Catalysed by anthranilate synthase component I: trpE (CDHC01_2232); anthranilate synthase component II: trpG (CDHC01_2233). Alternatively: Chorismate + L-Glutamine <=> Anthranilate + Pyruvate + L-Glutamate (R00986, EC 4.1.3.27). Catalysed by anthranilate synthase component I: trpE; anthranilate synthase component II: trpG.
Step 2: Anthranilate <=> N-(5-Phospho-D-ribosyl)anthranilate. N-(5-Phospho-D-ribosyl)anthranilate + Diphosphate <=> Anthranilate + 5-Phospho-alpha-D-ribose 1-diphosphate (R01073, EC 2.4.2.18). Catalysed by anthranilate phosphoribosyltransferase: trpD (CDHC01_2234).
Step 3: N-(5-Phospho-D-ribosyl)anthranilate <=> 1-(2-Carboxyphenylamino)-1-deoxy-D-ribulose 5-phosphate (R03509, EC 5.3.1.24). Catalysed by indole-3-glycerol phosphate synthase / phosphoribosylanthranilate isomerase: trpC1 (CDHC01_2235); phosphoribosyl isomerase A: hisA.
Step 4: 1-(2-Carboxyphenylamino)-1-deoxy-D-ribulose 5-phosphate <=> Indoleglycerol phosphate. 1-(2-Carboxyphenylamino)-1-deoxy-D-ribulose 5-phosphate <=> Indoleglycerol phosphate + CO2 + H2O (R03508, EC 4.1.1.48). Catalysed by indole-3-glycerol phosphate synthase: trpC2 (CDHC01_1493); indole-3-glycerol phosphate synthase / phosphoribosylanthranilate isomerase: trpC1.
Step 5: Indoleglycerol phosphate <=> L-Tryptophan. L-Serine + Indoleglycerol phosphate <=> L-Tryptophan + D-Glyceraldehyde 3-phosphate + H2O (R02722, EC 4.2.1.20). Catalysed by tryptophan synthase alpha chain: trpA (CDHC01_2240); tryptophan synthase beta chain: trpB1 (CDHC01_2231), trpB2 (CDHC01_2239).

## Threonine biosynthesis, aspartate => homoserine => threonine (module M00018, complete in this genome)
Step 1: L-Aspartate <=> 4-Phospho-L-aspartate. ATP + L-Aspartate <=> ADP + 4-Phospho-L-aspartate (R00480, EC 2.7.2.4). Catalysed by aspartate kinase: lysC (CDHC01_0230).
Step 2: 4-Phospho-L-aspartate <=> L-Aspartate 4-semialdehyde. L-Aspartate 4-semialdehyde + Orthophosphate + NADP+ <=> 4-Phospho-L-aspartate + NADPH + H+ (R02291, EC 1.2.1.11). Catalysed by aspartate-semialdehyde dehydrogenase: CDHC01_0232.
Step 3: L-Aspartate 4-semialdehyde <=> L-Homoserine. L-Homoserine + NAD+ <=> L-Aspartate 4-semialdehyde + NADH + H+ (R01773, EC 1.1.1.3). Catalysed by homoserine dehydrogenase: hom (CDHC01_0945). Alternatively: L-Homoserine + NADP+ <=> L-Aspartate 4-semialdehyde + NADPH + H+ (R01775, EC 1.1.1.3). Catalysed by homoserine dehydrogenase: hom.
Step 4: L-Homoserine <=> O-Phospho-L-homoserine. ATP + L-Homoserine <=> ADP + O-Phospho-L-homoserine (R01771, EC 2.7.1.39). Catalysed by homoserine kinase: thrB (CDHC01_0946).
Step 5: O-Phospho-L-homoserine <=> L-Threonine. O-Phospho-L-homoserine + H2O <=> L-Threonine + Orthophosphate (R01466, EC 4.2.3.1). Catalysed by threonine synthase: thrC (CDHC01_1602).

## Leucine biosynthesis, 2-oxoisovalerate => 2-oxoisocaproate (module M00432, complete in this genome)
Step 1: 3-Methyl-2-oxobutanoic acid + Acetyl-CoA <=> alpha-Isopropylmalate. alpha-Isopropylmalate + CoA <=> Acetyl-CoA + 3-Methyl-2-oxobutanoic acid + H2O (R01213, EC 2.3.3.13). Catalysed by 2-isopropylmalate synthase: leuA (CDHC01_0221).
Step 2: alpha-Isopropylmalate <=> (2R,3S)-3-Isopropylmalate. alpha-Isopropylmalate <=> 2-Isopropylmaleate + H2O (R03968, EC 4.2.1.33). Catalysed by 3-isopropylmalate/(R)-2-methylmalate dehydratase large subunit: leuC (CDHC01_1038); 3-isopropylmalate/(R)-2-methylmalate dehydratase small subunit: leuD (CDHC01_1039). Then: (2R,3S)-3-Isopropylmalate <=> 2-Isopropylmaleate + H2O (R04001, EC 4.2.1.33). Catalysed by 3-isopropylmalate/(R)-2-methylmalate dehydratase large subunit: leuC; 3-isopropylmalate/(R)-2-methylmalate dehydratase small subunit: leuD.
Step 3: (2R,3S)-3-Isopropylmalate => 4-Methyl-2-oxopentanoate. (2R,3S)-3-Isopropylmalate + NAD+ <=> (2S)-2-Isopropyl-3-oxosuccinate + NADH + H+ (R04426, EC 1.1.1.85). Catalysed by 3-isopropylmalate dehydrogenase: leuB (CDHC01_1015). Then: 4-Methyl-2-oxopentanoate + CO2 <=> (2S)-2-Isopropyl-3-oxosuccinate (R01652). Non-enzymatic.

## dTDP-L-Rha biosynthesis, Glc-1P => dTDP-L-Rha (module M00793, complete in this genome)
Step 1: D-Glucose 1-phosphate <=> dTDP-glucose. dTTP + D-Glucose 1-phosphate <=> Diphosphate + dTDP-glucose (R02328, EC 2.7.7.24). Catalysed by glucose-1-phosphate thymidylyltransferase: rmlA (CDHC01_0301).
Step 2: dTDP-glucose <=> dTDP-4-oxo-6-deoxy-D-glucose. dTDP-glucose <=> dTDP-4-oxo-6-deoxy-D-glucose + H2O (R06513, EC 4.2.1.46). Catalysed by dTDP-glucose 4,6-dehydratase: rmlB (CDHC01_0303).
Step 3: dTDP-4-oxo-6-deoxy-D-glucose <=> dTDP-4-dehydro-beta-L-rhamnose (R06514, EC 5.1.3.13). Catalysed by dTDP-4-dehydrorhamnose 3,5-epimerase/reductase: rmlD (CDHC01_0302).
Step 4: dTDP-4-dehydro-beta-L-rhamnose <=> dTDP-L-rhamnose. dTDP-L-rhamnose + NADP+ <=> dTDP-4-dehydro-beta-L-rhamnose + NADPH + H+ (R02777, EC 1.1.1.133). Catalysed by dTDP-4-dehydrorhamnose 3,5-epimerase/reductase: rmlD.

## C10-C20 isoprenoid biosynthesis, bacteria (module M00364, complete in this genome)
Step 1: Dimethylallyl diphosphate + Isopentenyl diphosphate <=> Geranyl diphosphate. Dimethylallyl diphosphate + Isopentenyl diphosphate <=> Diphosphate + Geranyl diphosphate (R01658, EC 2.5.1.1). Catalysed by geranylgeranyl diphosphate synthase, type I: crtE (CDHC01_1549).
Step 2: Geranyl diphosphate + Isopentenyl diphosphate <=> trans,trans-Farnesyl diphosphate. Geranyl diphosphate + Isopentenyl diphosphate <=> Diphosphate + trans,trans-Farnesyl diphosphate (R02003, EC 2.5.1.10). Catalysed by geranylgeranyl diphosphate synthase, type I: crtE.
Step 3: trans,trans-Farnesyl diphosphate + Isopentenyl diphosphate <=> Geranylgeranyl diphosphate. trans,trans-Farnesyl diphosphate + Isopentenyl diphosphate <=> Diphosphate + Geranylgeranyl diphosphate (R02061, EC 2.5.1.29). Catalysed by geranylgeranyl diphosphate synthase, type I: crtE.

## Cysteine biosynthesis, serine => cysteine (module M00021, complete in this genome)
Step 1: L-Serine <=> O-Acetyl-L-serine. L-Serine + Acetyl-CoA <=> O-Acetyl-L-serine + CoA (R00586, EC 2.3.1.30). Catalysed by serine O-acetyltransferase: cysE (CDHC01_1801).
Step 2: O-Acetyl-L-serine + Hydrogen sulfide <=> L-Cysteine. O-Acetyl-L-serine + Hydrogen sulfide <=> L-Cysteine + Acetate (R00897, EC 2.5.1.47). Catalysed by cysteine synthase: cysK (CDHC01_1800).

## Heme biosynthesis, plants and bacteria, glutamate => heme (module M00121, partly present)
Step 1: L-Glutamate <=> L-Glutamyl-tRNA(Glu). tRNA(Glu) + L-Glutamate + ATP <=> L-Glutamyl-tRNA(Glu) + Diphosphate + AMP (R05578, EC 6.1.1.17). Catalysed by glutamyl-tRNA synthetase: gltX (CDHC01_0207), gltS (CDHC01_1024).
Step 2: L-Glutamyl-tRNA(Glu) <=> (S)-4-Amino-5-oxopentanoate. L-Glutamyl-tRNA(Glu) + NADPH + H+ <=> (S)-4-Amino-5-oxopentanoate + tRNA(Glu) + NADP+ (R04109, EC 1.2.1.70). Catalysed by glutamyl-tRNA reductase: hemA (CDHC01_0340).
Step 3: (S)-4-Amino-5-oxopentanoate <=> 5-Aminolevulinate. 5-Aminolevulinate <=> (S)-4-Amino-5-oxopentanoate (R02272, EC 5.4.3.8). Catalysed by glutamate-1-semialdehyde 2,1-aminomutase: hemL (CDHC01_0349).
Step 4: 5-Aminolevulinate <=> Porphobilinogen. 2 5-Aminolevulinate <=> Porphobilinogen + 2 H2O (R00036, EC 4.2.1.24). Catalysed by porphobilinogen synthase: hemB (CDHC01_0343).
Step 5: Porphobilinogen <=> Hydroxymethylbilane. 4 Porphobilinogen + H2O <=> Hydroxymethylbilane + 4 Ammonia (R00084, EC 2.5.1.61). Catalysed by hydroxymethylbilane synthase: hemC (CDHC01_0341).
Step 6: Hydroxymethylbilane <=> Uroporphyrinogen III. Hydroxymethylbilane <=> Uroporphyrinogen III + H2O (R03165, EC 4.2.1.75). Catalysed by uroporphyrinogen III methyltransferase / synthase: hemD (CDHC01_0342).
Step 7: Uroporphyrinogen III <=> Coproporphyrinogen III. Uroporphyrinogen III <=> Coproporphyrinogen III + 4 CO2 (R03197, EC 4.1.1.37). Catalysed by uroporphyrinogen decarboxylase: hemE (CDHC01_0347).
Step 8: Coproporphyrinogen III <=> Protoporphyrinogen IX. Reaction R03220 or R06895. No gene is listed for this step.
Step 9: Protoporphyrinogen IX <=> Protoporphyrin. Protoporphyrinogen IX + 3 Oxygen <=> Protoporphyrin + 3 Hydrogen peroxide (R03222, EC 1.3.3.4). Catalysed by protoporphyrinogen/coproporphyrinogen III oxidase: hemG (CDHC01_0348).
Step 10: Protoporphyrin <=> Heme. Protoporphyrin + Fe2+ <=> Heme + 2 H+ (R00310, EC 4.98.1.1). Catalysed by protoporphyrin/coproporphyrin ferrochelatase: hemH (CDHC01_1209).

## Riboflavin biosynthesis, plants and bacteria, GTP => riboflavin/FMN/FAD (module M00125, partly present)
Step 1: GTP <=> 2,5-Diamino-6-(5-phospho-D-ribosylamino)pyrimidin-4(3H)-one. GTP + 4 H2O <=> Formate + 2,5-Diamino-6-(5-phospho-D-ribosylamino)pyrimidin-4(3H)-one + 2 Orthophosphate (R00425, EC 3.5.4.25). Catalysed by 3,4-dihydroxy 2-butanone 4-phosphate synthase / GTP cyclohydrolase II: ribA (CDHC01_1245).
Step 2: 2,5-Diamino-6-(5-phospho-D-ribosylamino)pyrimidin-4(3H)-one <=> 5-Amino-6-(5'-phosphoribosylamino)uracil. 2,5-Diamino-6-(5-phospho-D-ribosylamino)pyrimidin-4(3H)-one + H2O <=> 5-Amino-6-(5'-phosphoribosylamino)uracil + Ammonia (R03459, EC 3.5.4.26). Catalysed by diaminohydroxyphosphoribosylaminopyrimidine deaminase / 5-amino-6-(5-phosphoribosylamino)uracil reductase: ribD (CDHC01_1247).
Step 3: 5-Amino-6-(5'-phosphoribosylamino)uracil <=> 5-Amino-6-(5'-phospho-D-ribitylamino)uracil. 5-Amino-6-(5'-phospho-D-ribitylamino)uracil + NADP+ <=> 5-Amino-6-(5'-phosphoribosylamino)uracil + NADPH + H+ (R03458, EC 1.1.1.193). Catalysed by diaminohydroxyphosphoribosylaminopyrimidine deaminase / 5-amino-6-(5-phosphoribosylamino)uracil reductase: ribD.
Step 4: 5-Amino-6-(5'-phospho-D-ribitylamino)uracil <=> 5-Amino-6-(1-D-ribitylamino)uracil. Reaction R07280. No gene is listed for this step.
Step 5: New starting compound: D-Ribulose 5-phosphate <=> L-3,4-Dihydroxybutan-2-one 4-phosphate. D-Ribulose 5-phosphate <=> L-3,4-Dihydroxybutan-2-one 4-phosphate + Formate (R07281, EC 4.1.99.12). Catalysed by 3,4-dihydroxy 2-butanone 4-phosphate synthase / GTP cyclohydrolase II: ribA.
Step 6: 5-Amino-6-(1-D-ribitylamino)uracil + L-3,4-Dihydroxybutan-2-one 4-phosphate <=> 6,7-Dimethyl-8-(D-ribityl)lumazine. 5-Amino-6-(1-D-ribitylamino)uracil + L-3,4-Dihydroxybutan-2-one 4-phosphate <=> 6,7-Dimethyl-8-(D-ribityl)lumazine + 2 H2O + Orthophosphate (R04457, EC 2.5.1.78). Catalysed by 6,7-dimethyl-8-ribityllumazine synthase: ribH (CDHC01_1244).
Step 7: 6,7-Dimethyl-8-(D-ribityl)lumazine <=> Riboflavin. 2 6,7-Dimethyl-8-(D-ribityl)lumazine <=> Riboflavin + 5-Amino-6-(1-D-ribitylamino)uracil (R00066, EC 2.5.1.9). Catalysed by riboflavin synthase: ribE (CDHC01_1246).
Step 8: Riboflavin <=> FMN. ATP + Riboflavin <=> ADP + FMN (R00549, EC 2.7.1.26). Catalysed by riboflavin kinase / FMN adenylyltransferase: CDHC01_1415.
Step 9: FMN <=> FAD. ATP + FMN <=> Diphosphate + FAD (R00161, EC 2.7.7.2). Catalysed by riboflavin kinase / FMN adenylyltransferase: CDHC01_1415.

## Lysine biosynthesis, DAP aminotransferase pathway, aspartate => lysine (module M00527, partly present)
Step 1: L-Aspartate <=> 4-Phospho-L-aspartate. Reaction R00480 (lysC), as in step 1 of module M00018.
Step 2: 4-Phospho-L-aspartate <=> L-Aspartate 4-semialdehyde. Reaction R02291 (CDHC01_0232), as in step 2 of module M00018.
Step 3: L-Aspartate 4-semialdehyde <=> (2S,4S)-4-Hydroxy-2,3,4,5-tetrahydrodipicolinate. L-Aspartate 4-semialdehyde + Pyruvate <=> (2S,4S)-4-Hydroxy-2,3,4,5-tetrahydrodipicolinate + H2O (R10147, EC 4.3.3.7). Catalysed by 4-hydroxy-tetrahydrodipicolinate synthase: CDHC01_0450, dapA1 (CDHC01_1409).
Step 4: (2S,4S)-4-Hydroxy-2,3,4,5-tetrahydrodipicolinate <=> 2,3,4,5-Tetrahydrodipicolinate. 2,3,4,5-Tetrahydrodipicolinate + NAD+ + H2O <=> (2S,4S)-4-Hydroxy-2,3,4,5-tetrahydrodipicolinate + NADH + H+ (R04198, EC 1.17.1.8). Catalysed by 4-hydroxy-tetrahydrodipicolinate reductase: dapB (CDHC01_1411). Alternatively: 2,3,4,5-Tetrahydrodipicolinate + NADP+ + H2O <=> (2S,4S)-4-Hydroxy-2,3,4,5-tetrahydrodipicolinate + NADPH + H+ (R04199, EC 1.17.1.8). Catalysed by 4-hydroxy-tetrahydrodipicolinate reductase: dapB.
Step 5: 2,3,4,5-Tetrahydrodipicolinate <=> LL-2,6-Diaminoheptanedioate. Reaction R07613. No gene is listed for this step.
Step 6: LL-2,6-Diaminoheptanedioate <=> meso-2,6-Diaminoheptanedioate (R02735, EC 5.1.1.7). Catalysed by diaminopimelate epimerase: dapF (CDHC01_1387).
Step 7: meso-2,6-Diaminoheptanedioate <=> L-Lysine. meso-2,6-Diaminoheptanedioate <=> L-Lysine + CO2 (R00451, EC 4.1.1.20). Catalysed by diaminopimelate decarboxylase: lysA (CDHC01_0944).

## Menaquinone biosynthesis, chorismate (+ polyprenyl-PP) => menaquinol (module M00116, partly present)
Step 1: Chorismate <=> Isochorismate (R01717, EC 5.4.4.2). Catalysed by isochorismate synthase: menF (CDHC01_1023).
Step 2: Isochorismate <=> 2-Succinyl-5-enolpyruvyl-6-hydroxy-3-cyclohexene-1-carboxylate. Isochorismate + 2-Oxoglutarate <=> 2-Succinyl-5-enolpyruvyl-6-hydroxy-3-cyclohexene-1-carboxylate + CO2 (R08165, EC 2.2.1.9). Catalysed by 2-succinyl-5-enolpyruvyl-6-hydroxy-3-cyclohexene-1-carboxylate synthase: menD (CDHC01_0363).
Step 3: 2-Succinyl-5-enolpyruvyl-6-hydroxy-3-cyclohexene-1-carboxylate <=> (1R,6R)-6-Hydroxy-2-succinylcyclohexa-2,4-diene-1-carboxylate. Reaction R08166. No gene is listed for this step.
Step 4: (1R,6R)-6-Hydroxy-2-succinylcyclohexa-2,4-diene-1-carboxylate <=> 2-Succinylbenzoate. 2-Succinylbenzoate + H2O <=> (1R,6R)-6-Hydroxy-2-succinylcyclohexa-2,4-diene-1-carboxylate (R04031, EC 4.2.1.113). Catalysed by o-succinylbenzoate synthase: CDHC01_0362.
Step 5: 2-Succinylbenzoate <=> 2-Succinylbenzoyl-CoA. ATP + 2-Succinylbenzoate + CoA <=> AMP + Diphosphate + 2-Succinylbenzoyl-CoA (R04030, EC 6.2.1.26). Catalysed by o-succinylbenzoate---CoA ligase: menE (CDHC01_0360).
Step 6: 2-Succinylbenzoyl-CoA <=> 1,4-Dihydroxy-2-naphthoyl-CoA. 2-Succinylbenzoyl-CoA <=> 1,4-Dihydroxy-2-naphthoyl-CoA + H2O (R07263, EC 4.1.3.36). Catalysed by naphthoate synthase: menB (CDHC01_0361).
Step 7: 1,4-Dihydroxy-2-naphthoyl-CoA <=> 1,4-Dihydroxy-2-naphthoate. Reaction R07262. No gene is listed for this step.
Step 8: 1,4-Dihydroxy-2-naphthoate + all-trans-Polyprenyl diphosphate <=> Demethylmenaquinol. all-trans-Polyprenyl diphosphate + 1,4-Dihydroxy-2-naphthoate <=> Demethylmenaquinol + Diphosphate + CO2 (R10757, EC 2.5.1.74). Catalysed by 1,4-dihydroxy-2-naphthoate polyprenyltransferase: menA (CDHC01_0358).
Step 9: Demethylmenaquinol <=> Menaquinol. Demethylmenaquinol + S-Adenosyl-L-methionine <=> Menaquinol + S-Adenosyl-L-homocysteine (R09736, EC 2.1.1.163). Catalysed by demethylmenaquinone methyltransferase / 2-methoxy-6-polyprenyl-1,4-benzoquinol methylase: ubiE (CDHC01_0366).

## Ornithine-ammonia cycle (module M00978, partly present)
Step 1: Ammonia <=> L-Glutamine. ATP + L-Glutamate + Ammonia <=> ADP + Orthophosphate + L-Glutamine (R00253, EC 6.3.1.2). Catalysed by glutamine synthetase: glnA1 (CDHC01_1580), glnA2 (CDHC01_1607).
Step 2: L-Glutamine <=> Carbamoyl phosphate. 2 ATP + L-Glutamine + HCO3- + H2O <=> 2 ADP + Orthophosphate + L-Glutamate + Carbamoyl phosphate (R00575, EC 6.3.5.5). Catalysed by carbamoyl-phosphate synthase large subunit: carB (CDHC01_1259); carbamoyl-phosphate synthase small subunit: carA (CDHC01_1260).
Step 3: Carbamoyl phosphate <=> L-Citrulline. Carbamoyl phosphate + L-Ornithine <=> Orthophosphate + L-Citrulline (R01398, EC 2.1.3.3). Catalysed by ornithine carbamoyltransferase: argF (CDHC01_1100).
Step 4: L-Citrulline <=> N-(L-Arginino)succinate. ATP + L-Citrulline + L-Aspartate <=> AMP + Diphosphate + N-(L-Arginino)succinate (R01954, EC 6.3.4.5). Catalysed by argininosuccinate synthase: argG (CDHC01_1102).
Step 5: N-(L-Arginino)succinate <=> L-Arginine. N-(L-Arginino)succinate <=> Fumarate + L-Arginine (R01086, EC 4.3.2.1). Catalysed by argininosuccinate lyase: argH (CDHC01_1103).
Step 6: L-Arginine <=> CO2 + Ammonia. Reaction R13308. No gene is listed for this step.

## Glyoxylate cycle (module M00012, partly present)
Step 1: Acetyl-CoA + Oxaloacetate <=> Citrate. Citrate + CoA <=> Acetyl-CoA + H2O + Oxaloacetate (R00351, EC 2.3.3.1). Catalysed by citrate synthase: gltA (CDHC01_0712).
Step 2: Citrate <=> cis-Aconitate. Citrate <=> cis-Aconitate + H2O (R01325, EC 4.2.1.3). Catalysed by aconitate hydratase A / 2-methylisocitrate dehydratase: acn (CDHC01_1212).
Step 3: cis-Aconitate <=> Isocitrate. Isocitrate <=> cis-Aconitate + H2O (R01900, EC 4.2.1.3). Catalysed by aconitate hydratase A / 2-methylisocitrate dehydratase: acn.
Step 4: Isocitrate <=> Glyoxylate. Reaction R00479. No gene is listed for this step.
Step 5: Acetyl-CoA + Glyoxylate => (S)-Malate. Reaction R00472 or R00473 then R10612. No gene is listed for this step.
Step 6: (S)-Malate <=> Oxaloacetate. (S)-Malate + NAD+ <=> Oxaloacetate + NADH + H+ (R00342, EC 1.1.1.37). Catalysed by malate dehydrogenase: mdh (CDHC01_1721).

## Pantothenate biosynthesis, valine/L-aspartate => pantothenate (module M00119, partly present)
Step 1: L-Valine <=> 3-Methyl-2-oxobutanoic acid. Reaction R01214 (ilvE), as in step 5 of module M00019.
Step 2: 3-Methyl-2-oxobutanoic acid <=> 2-Dehydropantoate. 5,10-Methylenetetrahydrofolate + 3-Methyl-2-oxobutanoic acid + H2O <=> Tetrahydrofolate + 2-Dehydropantoate (R01226, EC 2.1.2.11). Catalysed by 3-methyl-2-oxobutanoate hydroxymethyltransferase: panB (CDHC01_2238).
Step 3: 2-Dehydropantoate <=> (R)-Pantoate. (R)-Pantoate + NADP+ <=> 2-Dehydropantoate + NADPH + H+ (R02472, EC 1.1.1.169). Catalysed by 2-dehydropantoate 2-reductase: CDHC01_0856.
Step 4: New starting compound: L-Aspartate <=> beta-Alanine. Reaction R00489. No gene is listed for this step.
Step 5: (R)-Pantoate + beta-Alanine <=> Pantothenate. ATP + (R)-Pantoate + beta-Alanine <=> AMP + Diphosphate + Pantothenate (R02473, EC 6.3.2.1). Catalysed by pantoate--beta-alanine ligase: panC1 (CDHC01_1889), panC2 (CDHC01_2237).

## Phenylalanine biosynthesis, chorismate => phenylpyruvate => phenylalanine (module M00024, partly present)
Step 1: Chorismate <=> Prephenate (R01715, EC 5.4.99.5). Catalysed by chorismate mutase: CDHC01_0747.
Step 2: Prephenate <=> Phenylpyruvate. Prephenate <=> Phenylpyruvate + H2O + CO2 (R01373, EC 4.2.1.51). Catalysed by prephenate dehydratase: pheA (CDHC01_2136).
Step 3: Phenylpyruvate <=> L-Phenylalanine. L-Phenylalanine + 2-Oxoglutarate <=> Phenylpyruvate + L-Glutamate (R00694, EC 2.6.1.1, 2.6.1.9). Catalysed by aspartate aminotransferase: CDHC01_0696; histidinol-phosphate aminotransferase: CDHC01_0178, hisC, CDHC01_1617.

## Trehalose biosynthesis, D-glucose-1P => trehalose (module M00565, partly present)
Step 1: D-Glucose 1-phosphate <=> ADP-glucose. ATP + D-Glucose 1-phosphate <=> Diphosphate + ADP-glucose (R00948, EC 2.7.7.27). Catalysed by glucose-1-phosphate adenylyltransferase: glgC (CDHC01_0900).
Step 2: ADP-glucose <=> Amylose. Reaction R02421. No gene is listed for this step.
Step 3: Amylose <=> Starch (R02110, EC 2.4.1.18). Catalysed by 1,4-alpha-glucan branching enzyme: glgB (CDHC01_0974).
Step 4: Starch <=> Maltodextrin. Starch + n H2O <=> (n+1) Maltodextrin (R11261, EC 3.2.1.68). Catalysed by isoamylase: glgX (CDHC01_1509).
Step 5: Maltodextrin <=> 1-alpha-D-[(1->4)-alpha-D-Glucosyl](n-1)-alpha-D-glucopyranoside. Reaction R01824. No gene is listed for this step.
Step 6: 1-alpha-D-[(1->4)-alpha-D-Glucosyl](n-1)-alpha-D-glucopyranoside <=> alpha,alpha-Trehalose. Reaction R11256. No gene is listed for this step.

## Further reactions
* 2-Phosphoglycolate <=> Glycolate. 2-Phosphoglycolate + H2O <=> Glycolate + Orthophosphate (R01334, EC 3.1.3.18). Catalysed by phosphoglycolate phosphatase: pgp (CDHC01_1618).
* Glycolate + Oxygen <=> Glyoxylate + Hydrogen peroxide (R00475, EC 1.1.3.15). Catalysed by glycolate dehydrogenase iron-sulfur subunit: CDHC01_1147.
* Hydrogen peroxide <=> Oxygen. 2 Hydrogen peroxide <=> Oxygen + 2 H2O (R00009, EC 1.11.1.6). Catalysed by catalase: katA (CDHC01_0234).
* Glycine <=> L-Serine. 5,10-Methylenetetrahydrofolate + Glycine + H2O <=> Tetrahydrofolate + L-Serine (R00945, EC 2.1.2.1). Catalysed by glycine hydroxymethyltransferase: glyA (CDHC01_0839).
* Glycine <=> Ammonia. Glycine + Tetrahydrofolate + NAD+ <=> 5,10-Methylenetetrahydrofolate + Ammonia + CO2 + NADH + H+ (R01221, EC 1.4.1.27). Catalysed by dihydrolipoyl dehydrogenase: lpd (CDHC01_0308).
* 2-Methoxy-6-all-trans-polyprenyl-1,4-benzoquinol <=> 5-Methoxy-2-methyl-3-(all-trans-polyprenyl)benzene-1,4-diol. S-Adenosyl-L-methionine + 2-Methoxy-6-all-trans-polyprenyl-1,4-benzoquinol <=> S-Adenosyl-L-homocysteine + 5-Methoxy-2-methyl-3-(all-trans-polyprenyl)benzene-1,4-diol (R09737, EC 2.1.1.201). Catalysed by demethylmenaquinone methyltransferase / 2-methoxy-6-polyprenyl-1,4-benzoquinol methylase: ubiE.
* D-Fructose 6-phosphate <=> D-Mannose 6-phosphate. D-Mannose 6-phosphate <=> D-Fructose 6-phosphate (R00772, EC 5.3.1.8). Catalysed by mannose-6-phosphate isomerase: manA (CDHC01_0626).
* D-Mannose 6-phosphate <=> D-Mannose 1-phosphate (R01818, EC 5.4.2.8). Catalysed by phosphomannomutase: pmmB (CDHC01_0227), pmmA (CDHC01_0624).
* D-Mannose 1-phosphate <=> GDP-mannose. GTP + D-Mannose 1-phosphate <=> Diphosphate + GDP-mannose (R00885, EC 2.7.7.13). Catalysed by mannose-1-phosphate guanylyltransferase: CDHC01_0620.
* Uroporphyrinogen III <=> Precorrin 2. 2 S-Adenosyl-L-methionine + Uroporphyrinogen III <=> 2 S-Adenosyl-L-homocysteine + Precorrin 2 (R03194, EC 2.1.1.107). Catalysed by uroporphyrin-III C-methyltransferase: CDHC01_1429; uroporphyrinogen III methyltransferase / synthase: hemD.
* Anthraniloyl-CoA <=> 2-Methylquinolin-4-ol. Anthraniloyl-CoA + 2 Malonyl-CoA <=> 2-Methylquinolin-4-ol + 3 CO2 + 3 CoA (R12049, EC 2.3.1.-). Catalysed by acyl carrier protein: acpM (CDHC01_1628).
* Indoleglycerol phosphate <=> Indole. Indoleglycerol phosphate <=> Indole + D-Glyceraldehyde 3-phosphate (R02340, EC 4.2.1.20). Catalysed by tryptophan synthase alpha chain: trpA; tryptophan synthase beta chain: trpB1, trpB2.
* L-Methionine <=> S-Adenosyl-L-methionine. Orthophosphate + Diphosphate + S-Adenosyl-L-methionine <=> ATP + L-Methionine + H2O (R00177, EC 2.5.1.6). Catalysed by S-adenosylmethionine synthetase: metK (CDHC01_1253).
* Fe-coproporphyrin III <=> Heme. Fe-coproporphyrin III + 2 S-Adenosyl-L-methionine <=> Heme + 2 CO2 + 2 5'-Deoxyadenosine + 2 L-Methionine (R12002, EC 1.3.98.6). Catalysed by AdoMet-dependent heme synthase: CDHC01_1082.
* Fe-coproporphyrin III <=> Heme. Fe-coproporphyrin III + 2 Hydrogen peroxide <=> Heme + 2 CO2 + 4 H2O (R11522, EC 1.3.98.5). Catalysed by hydrogen peroxide-dependent heme synthase: CDHC01_1338.
* L-Arogenate <=> L-Phenylalanine. L-Arogenate <=> L-Phenylalanine + H2O + CO2 (R00691, EC 4.2.1.51). Catalysed by prephenate dehydratase: pheA.
